succinate to chytochrome c oxidase via cytochrome c6 in an organism or community that the file does not name
Subsystem of GCA_000026225.1 (dienerlab/2026_strain_course), a genome-scale metabolic model of an organism or community that the file does not name. It holds 7 reactions and 6 genes.

- Fumarate + Menaquinol 8 => Succinate + Menaquinone 8 in the cytosol. fumarate reductase (EC 1.3.5.1), encoded by (CU928158_2_2271 or CU928158_2_3978 or CU928158_2_3979 or CU928158_2_455) and CU928158_2_3976 and CU928158_2_3977.
- Succinate + Ubiquinone-8 => Fumarate + Ubiquinol-8 in the cytosol. fumarate reductase complex (i.e. FRD, involved in anaerobic respiration, repressed in aerobic respiration) (EC 1.3.5.1), encoded by (CU928158_2_2271 or CU928158_2_3978 or CU928158_2_3979 or CU928158_2_455) and CU928158_2_3976 and CU928158_2_3977.
- Fumarate + 2-Demethylmenaquinol 8 => Succinate + 2-Demethylmenaquinone 8 in the cytosol. fumarate reductase (EC 1.3.5.1), encoded by (CU928158_2_2271 or CU928158_2_3978 or CU928158_2_3979 or CU928158_2_455) and CU928158_2_3976 and CU928158_2_3977.
- Succinate + Ubiquinone-6 => Fumarate + Ubiquinol-6 in the cytosol. Succinic dehydrogenase (EC 1.3.5.1), encoded by (CU928158_2_2271 or CU928158_2_3978 or CU928158_2_3979 or CU928158_2_455) and CU928158_2_3976 and CU928158_2_3977.
- Fumarate + Menaquinol6 => Succinate + Menaquinone6 in the cytosol. fumarate reductase (EC 1.3.5.1), encoded by (CU928158_2_2271 or CU928158_2_3978 or CU928158_2_3979 or CU928158_2_455) and CU928158_2_3976 and CU928158_2_3977.
- Fumarate [cytosol] + mql7 [extracellular space] <=> Succinate [cytosol] + Menaquinone 7 [extracellular space]. succinate dehydrogenase (menaquinol 7:0 proton) (EC 1.3.5.1), encoded by (CU928158_2_2271 or CU928158_2_3978 or CU928158_2_3979 or CU928158_2_455) and CU928158_2_3976 and CU928158_2_3977.
- Fumarate [cytosol] + methymenaquinol 7 [extracellular space] => Succinate [cytosol] + methylmenaquinone 7 [extracellular space]. succinate dehydrogenase (methylmenaquinol 7: 0proton) (EC 1.3.5.1), encoded by (CU928158_2_2271 or CU928158_2_3978 or CU928158_2_3979 or CU928158_2_455) and CU928158_2_3976 and CU928158_2_3977.